A KEGG organism pathway
Organism: Brachybacterium avium (Prokaryotes > Bacteria > Actinomycetota > Brachybacterium)
The steps and any description are KEGG's general ones. This genome's genes are matched to them by orthology.
Only part of this genome's gene assignments is listed here. (part 3 of 3)

Further reactions:
* Acetyl phosphate <=> Acetate. Acetyl phosphate + H2O <=> Acetate + Orthophosphate (R00317, EC 3.6.1.7). Catalysed by acylphosphatase: CFK39_03470.
* Pyruvate <=> Acetyl-CoA. Pyruvate + CoA + NAD+ <=> Acetyl-CoA + CO2 + NADH + H+ (R00209, EC 1.2.1.104). Catalysed by pyruvate dehydrogenase E1 component: aceE (CFK39_00885), aceE (CFK39_12185); dihydrolipoyl dehydrogenase: lpdA; pyruvate dehydrogenase E2 component (dihydrolipoyllysine-residue acetyltransferase): sucB (CFK39_00740).
* Pyruvate <=> L-Cysteine. L-Cysteine + H2O <=> Hydrogen sulfide + Pyruvate + Ammonia (R00782, EC 4.4.1.13). Catalysed by cysteine-S-conjugate beta-lyase: CFK39_10910.
* L-Cystine <=> Thiocysteine. L-Cystine + H2O <=> Pyruvate + Ammonia + Thiocysteine (R02408, EC 4.4.1.13). Catalysed by cysteine-S-conjugate beta-lyase: CFK39_10910.
* D-Alanine <=> D-Alanyl-D-alanine. ATP + 2 D-Alanine <=> ADP + Orthophosphate + D-Alanyl-D-alanine (R01150, EC 6.3.2.4). Catalysed by D-alanine-D-alanine ligase: CFK39_01670.
* Pyruvate <=> Mercaptopyruvate. Mercaptopyruvate + Thioredoxin <=> Hydrogen sulfide + Pyruvate + Thioredoxin disulfide (R03105, EC 2.8.1.2). Catalysed by thiosulfate/3-mercaptopyruvate sulfurtransferase: CFK39_09845, CFK39_11300.
* L-Cysteine + [Enzyme]-cysteine <=> [Enzyme]-S-sulfanylcysteine. [Enzyme]-cysteine + L-Cysteine <=> [Enzyme]-S-sulfanylcysteine + L-Alanine (R07460, EC 2.8.1.7). Catalysed by cysteine desulfurase: CFK39_01895.
* Phosphoenolpyruvate <=> Pyruvate. Nucleoside triphosphate + Pyruvate <=> NDP + Phosphoenolpyruvate (R02320, EC 2.7.1.40). Catalysed by pyruvate kinase: pyk.
* 2-Oxoglutarate <=> Succinyl-CoA. 2-Oxoglutarate + CoA + NAD+ <=> Succinyl-CoA + CO2 + NADH + H+ (R08549, EC 1.2.1.105). Catalysed by dihydrolipoyl dehydrogenase: lpdA.
* D-Glutamate <=> D-Glutamine. D-Glutamine + H2O <=> D-Glutamate + Ammonia (R01579, EC 3.5.1.2). Catalysed by glutaminase: glsA.
* 2-Phenylacetamide <=> Phenylacetic acid. 2-Phenylacetamide + H2O <=> Phenylacetic acid + Ammonia (R02540, EC 3.5.1.4). Catalysed by amidase: CFK39_14210.
* D-Fructose 6-phosphate <=> D-Fructose 1,6-bisphosphate. Diphosphate + D-Fructose 6-phosphate <=> Orthophosphate + D-Fructose 1,6-bisphosphate (R00764, EC 2.7.1.90). Catalysed by diphosphate-dependent phosphofructokinase: CFK39_02150.
* GDP <=> GTP. GTP + Pyruvate <=> GDP + Phosphoenolpyruvate (R00430, EC 2.7.1.40). Catalysed by pyruvate kinase: pyk.
* Guanine <=> GMP. GMP + Diphosphate <=> Guanine + 5-Phospho-alpha-D-ribose 1-diphosphate (R01229, EC 2.4.2.8). Catalysed by hypoxanthine phosphoribosyltransferase: hpt (CFK39_14360).
* Xanthine <=> Xanthosine 5'-phosphate. Xanthosine 5'-phosphate + Diphosphate <=> Xanthine + 5-Phospho-alpha-D-ribose 1-diphosphate (R02142, EC 2.4.2.8). Catalysed by hypoxanthine phosphoribosyltransferase: hpt.
* Xanthosine <=> Xanthine. Xanthosine + Orthophosphate <=> Xanthine + alpha-D-Ribose 1-phosphate (R02297, EC 2.4.2.1). Catalysed by purine-nucleoside phosphorylase: deoD.
* dGTP <=> dGMP. dGTP + H2O <=> dGMP + Diphosphate (R01855, EC 3.6.1.-). Catalysed by XTP/dITP diphosphohydrolase: rdgB (CFK39_02420).
* Deoxyguanosine <=> Guanine. Deoxyguanosine + Orthophosphate <=> Guanine + 2-Deoxy-D-ribose 1-phosphate (R01969, EC 2.4.2.1). Catalysed by purine-nucleoside phosphorylase: deoD.
* Tetrahydrofolate <=> 5,10-Methenyltetrahydrofolate. 5'-Phosphoribosylglycinamide + 5,10-Methenyltetrahydrofolate + H2O <=> 5'-Phosphoribosyl-N-formylglycinamide + Tetrahydrofolate (R04326, EC 2.1.2.2). Catalysed by phosphoribosylglycinamide formyltransferase 1: CFK39_04445.
* Thiosulfate <=> Sulfite. Thiosulfate + Cyanide ion <=> Sulfite + Thiocyanate (R01931, EC 2.8.1.1). Catalysed by thiosulfate/3-mercaptopyruvate sulfurtransferase: CFK39_09845, CFK39_11300.
* Adenylyl sulfate <=> P1,P4-Bis(5'-adenosyl)tetraphosphate. Adenylyl sulfate + ATP <=> Sulfate + P1,P4-Bis(5'-adenosyl)tetraphosphate (R01618, EC 2.7.7.53). Catalysed by ATP adenylyltransferase: CFK39_14900.
* Adenosine <=> Adenine. Adenosine + Orthophosphate <=> Adenine + alpha-D-Ribose 1-phosphate (R01561, EC 2.4.2.1). Catalysed by purine-nucleoside phosphorylase: deoD; purine-nucleoside/S-methyl-5'-thioadenosine phosphorylase / adenosine deaminase: CFK39_13410.
* P1,P4-Bis(5'-adenosyl)tetraphosphate <=> ADP. ADP + ATP <=> Orthophosphate + P1,P4-Bis(5'-adenosyl)tetraphosphate (R00126, EC 2.7.7.53). Catalysed by ATP adenylyltransferase: CFK39_14900.
* dATP <=> dADP. dATP + Pyruvate <=> dADP + Phosphoenolpyruvate (R01138, EC 2.7.1.40). Catalysed by pyruvate kinase: pyk.
* Deoxyadenosine <=> Adenine. Deoxyadenosine + Orthophosphate <=> Adenine + 2-Deoxy-D-ribose 1-phosphate (R02557, EC 2.4.2.1). Catalysed by purine-nucleoside phosphorylase: deoD.
* Hypoxanthine <=> Deoxyinosine. Deoxyinosine + Orthophosphate <=> Hypoxanthine + 2-Deoxy-D-ribose 1-phosphate (R02748, EC 2.4.2.1). Catalysed by purine-nucleoside phosphorylase: deoD.
* IMP <=> Hypoxanthine. IMP + Diphosphate <=> Hypoxanthine + 5-Phospho-alpha-D-ribose 1-diphosphate (R01132, EC 2.4.2.8). Catalysed by hypoxanthine phosphoribosyltransferase: hpt.
* 3-Methyl-2-oxobutanoic acid <=> L-Valine. L-Valine + Pyruvate <=> 3-Methyl-2-oxobutanoic acid + L-Alanine (R01215, EC 2.6.1.66). Catalysed by alanine-synthesizing transaminase: CFK39_11760.
* 3-Methyl-2-oxobutanoic acid <=> [Dihydrolipoyllysine-residue (2-methylpropanoyl)transferase] S-(2-methylpropanoyl)dihydrolipoyllysine. 3-Methyl-2-oxobutanoic acid + Enzyme N6-(lipoyl)lysine <=> [Dihydrolipoyllysine-residue (2-methylpropanoyl)transferase] S-(2-methylpropanoyl)dihydrolipoyllysine + CO2 (R01701, EC 1.2.4.4). Catalysed by 2-oxoisovalerate dehydrogenase E1 component subunit beta: CFK39_08460.
* 2-Oxobutanoate <=> 2-(alpha-Hydroxypropyl)thiamine diphosphate. 2-Oxobutanoate + Thiamin diphosphate <=> 2-(alpha-Hydroxypropyl)thiamine diphosphate + CO2 (R10996, EC 1.2.4.4). Catalysed by 2-oxoisovalerate dehydrogenase E1 component subunit beta: CFK39_08460.
* 2-(alpha-Hydroxypropyl)thiamine diphosphate <=> Enzyme N6-(S-propyldihydrolipoyl)lysine. 2-(alpha-Hydroxypropyl)thiamine diphosphate + Enzyme N6-(lipoyl)lysine <=> Enzyme N6-(S-propyldihydrolipoyl)lysine + Thiamin diphosphate (R10997, EC 1.2.4.4). Catalysed by 2-oxoisovalerate dehydrogenase E1 component subunit beta: CFK39_08460.
* (S)-3-Methyl-2-oxopentanoic acid <=> [Dihydrolipoyllysine-residue (2-methylpropanoyl)transferase] S-(2-methylbutanoyl)dihydrolipoyllysine. (S)-3-Methyl-2-oxopentanoic acid + Enzyme N6-(lipoyl)lysine <=> [Dihydrolipoyllysine-residue (2-methylpropanoyl)transferase] S-(2-methylbutanoyl)dihydrolipoyllysine + CO2 (R04225, EC 1.2.4.4). Catalysed by 2-oxoisovalerate dehydrogenase E1 component subunit beta: CFK39_08460.
* D-Fructose 1-phosphate <=> Glycerone phosphate. D-Fructose 1-phosphate <=> Glycerone phosphate + D-Glyceraldehyde (R02568, EC 4.1.2.13). Catalysed by fructose-bisphosphate aldolase, class II: CFK39_05410.
* D-Fructose 1-phosphate <=> D-Fructose 1,6-bisphosphate. ATP + D-Fructose 1-phosphate <=> ADP + D-Fructose 1,6-bisphosphate (R13203, EC 2.7.1.56). Catalysed by 1-phosphofructokinase: CFK39_03505.
* D-Fructose <=> D-Fructose 1-phosphate. Protein N(pi)-phospho-L-histidine + D-Fructose <=> Protein histidine + D-Fructose 1-phosphate (R03232, EC 2.7.1.202). Catalysed by fructose PTS system EIIBC or EIIC component: CFK39_03510.
* beta-D-Glucose <=> beta-D-Glucose 6-phosphate. ATP + beta-D-Glucose <=> ADP + beta-D-Glucose 6-phosphate (R01600, EC 2.7.1.2). Catalysed by glucokinase: CFK39_08610, CFK39_12090, CFK39_15065.
* CMP <=> Cytidine. ATP + Cytidine <=> ADP + CMP (R00513, EC 2.7.1.48). Catalysed by uridine kinase: CFK39_02980.
* CMP <=> Cytidine. UTP + Cytidine <=> UDP + CMP (R00516). Catalysed by uridine kinase: CFK39_02980.
* CMP <=> Cytidine. GTP + Cytidine <=> GDP + CMP (R00517, EC 2.7.1.48). Catalysed by uridine kinase: CFK39_02980.
* CMP <=> Cytidine. dATP + Cytidine <=> dADP + CMP (R01548). Catalysed by uridine kinase: CFK39_02980.
* CMP <=> Cytidine. dGTP + Cytidine <=> dGDP + CMP (R02091). Catalysed by uridine kinase: CFK39_02980.
* CMP <=> Cytidine. dCTP + Cytidine <=> dCDP + CMP (R02371). Catalysed by uridine kinase: CFK39_02980.
* CMP <=> Cytidine. dUTP + Cytidine <=> dUDP + CMP (R02372). Catalysed by uridine kinase: CFK39_02980.
* dCTP <=> dUTP. dCTP + H2O <=> dUTP + Ammonia (R02325, EC 3.5.4.13). Catalysed by dCTP deaminase: CFK39_05155.
* dUDP <=> dUMP. ATP + dUMP <=> ADP + dUDP (R02098, EC 2.7.4.9). Catalysed by dTMP kinase: tmk.
* Chitobiose <=> N-Acetyl-D-glucosamine. Chitobiose + H2O <=> 2 N-Acetyl-D-glucosamine (R00022, EC 3.2.1.52). Catalysed by hexosaminidase: CFK39_10785.
* Hydroxyproline <=> L-1-Pyrroline-3-hydroxy-5-carboxylate. Hydroxyproline + NAD+ <=> L-1-Pyrroline-3-hydroxy-5-carboxylate + NADH + H+ (R03291, EC 1.5.1.2). Catalysed by pyrroline-5-carboxylate reductase: proC.
* Hydroxyproline <=> L-1-Pyrroline-3-hydroxy-5-carboxylate. Hydroxyproline + NADP+ <=> L-1-Pyrroline-3-hydroxy-5-carboxylate + NADPH + H+ (R03293, EC 1.5.1.2). Catalysed by pyrroline-5-carboxylate reductase: proC.
* UMP <=> Uracil. UMP + Diphosphate <=> Uracil + 5-Phospho-alpha-D-ribose 1-diphosphate (R00966, EC 2.4.2.9). Catalysed by pyrimidine operon attenuation protein / uracil phosphoribosyltransferase: CFK39_15320.
* UMP <=> Uridine. UTP + Uridine <=> UDP + UMP (R00967). Catalysed by uridine kinase: CFK39_02980.
* UMP <=> Uridine. GTP + Uridine <=> GDP + UMP (R00968, EC 2.7.1.48). Catalysed by uridine kinase: CFK39_02980.
* UMP <=> Uridine. ITP + Uridine <=> IDP + UMP (R00970). Catalysed by uridine kinase: CFK39_02980.
* UMP <=> Uridine. dGTP + Uridine <=> dGDP + UMP (R01880). Catalysed by uridine kinase: CFK39_02980.
* UMP <=> Uridine. dTTP + Uridine <=> dTDP + UMP (R02097). Catalysed by uridine kinase: CFK39_02980.
* UMP <=> Uridine. dCTP + Uridine <=> dCDP + UMP (R02327). Catalysed by uridine kinase: CFK39_02980.
* UMP <=> Uridine. dUTP + Uridine <=> dUDP + UMP (R02332). Catalysed by uridine kinase: CFK39_02980.
* Thiamin diphosphate <=> Thiamin monophosphate. Thiamin diphosphate + H2O <=> Thiamin monophosphate + Orthophosphate (R00615, EC 3.6.1.-). Catalysed by ribosome biogenesis GTPase / thiamine phosphate phosphatase: rsgA.
* D-Tagaturonate <=> D-Fructuronate (R11624, EC 5.1.2.7). Catalysed by tagaturonate epimerase: CFK39_11610.
* 2-Polyprenyl-6-methoxy-1,4-benzoquinone <=> 2-Polyprenyl-3-methyl-6-methoxy-1,4-benzoquinone. 2-Polyprenyl-6-methoxy-1,4-benzoquinone + S-Adenosyl-L-methionine <=> 2-Polyprenyl-3-methyl-6-methoxy-1,4-benzoquinone + S-Adenosyl-L-homocysteine (R08774). Catalysed by demethylmenaquinone methyltransferase / 2-methoxy-6-polyprenyl-1,4-benzoquinol methylase: CFK39_14690.
* Links Ubiquinol and Ubiquinone. 2 Ubiquinol + Oxygen + 4 H+ <=> 2 Ubiquinone + 2 H2O + 4 H+ (R11325, EC 7.1.1.7). Catalysed by cytochrome bd ubiquinol oxidase subunit II: cydB (CFK39_01570).
* Undecaprenyl-diphospho-N-acetylmuramoyl-L-alanyl-D-glutamyl-meso-2,6-diaminopimeloyl-D-alanyl-D-alanine <=> Undecaprenyl-diphospho-N-acetylmuramoyl-(N-acetylglucosamine)-L-alanyl-D-glutamyl-meso-2,6-diaminopimeloyl-D-alanyl-D-alanine. Undecaprenyl-diphospho-N-acetylmuramoyl-L-alanyl-D-glutamyl-meso-2,6-diaminopimeloyl-D-alanyl-D-alanine + UDP-N-acetyl-alpha-D-glucosamine <=> Undecaprenyl-diphospho-N-acetylmuramoyl-(N-acetylglucosamine)-L-alanyl-D-glutamyl-meso-2,6-diaminopimeloyl-D-alanyl-D-alanine + UDP (R05032, EC 2.4.1.227). Catalysed by UDP-N-acetylglucosamine--N-acetylmuramyl-(pentapeptide) pyrophosphoryl-undecaprenol N-acetylglucosamine transferase: murG (CFK39_13390).
* Sucrose <=> D-Glucose + D-Fructose. Sucrose + H2O <=> D-Fructose + D-Glucose (R00801, EC 3.2.1.20). Catalysed by alpha-glucosidase: CFK39_04790.
* (Indol-3-yl)acetamide <=> Indole-3-acetate. (Indol-3-yl)acetamide + H2O <=> Indole-3-acetate + Ammonia (R03096, EC 3.5.1.4). Catalysed by amidase: CFK39_14210.
* 3-Hydroxyanthranilate <=> Cinnavalininate. 2 3-Hydroxyanthranilate + 4 Oxygen <=> Cinnavalininate + 2 Superoxide + 2 Hydrogen peroxide + 2 H+ (R02670, EC 1.11.1.6). Catalysed by catalase: CFK39_05035.
* Nicotinate D-ribonucleotide <=> Deamino-NAD+. Deamino-NAD+ + H2O <=> AMP + Nicotinate D-ribonucleotide (R03004, EC 3.6.1.22). Catalysed by NAD+ diphosphatase: CFK39_13675.
* Nicotinate D-ribonucleoside <=> Nicotinate. Nicotinate D-ribonucleoside + Orthophosphate <=> Nicotinate + alpha-D-Ribose 1-phosphate + H+ (R02295, EC 2.4.2.1). Catalysed by purine-nucleoside phosphorylase: deoD.
* dGDP <=> dGTP. dGTP + Pyruvate <=> dGDP + Phosphoenolpyruvate (R01858, EC 2.7.1.40). Catalysed by pyruvate kinase: pyk.
* Links Enzyme N6-(lipoyl)lysine + 4-Methyl-2-oxopentanoate and [Dihydrolipoyllysine-residue (2-methylpropanoyl)transferase] S-(3-methylbutanoyl)dihydrolipoyllysine. 4-Methyl-2-oxopentanoate + Enzyme N6-(lipoyl)lysine <=> [Dihydrolipoyllysine-residue (2-methylpropanoyl)transferase] S-(3-methylbutanoyl)dihydrolipoyllysine + CO2 (R01702, EC 1.2.4.4). Catalysed by 2-oxoisovalerate dehydrogenase E1 component subunit beta: CFK39_08460.
* L-Alanine <=> D-Alanine (R00401, EC 5.1.1.1). Catalysed by alanine racemase: alr (CFK39_03955).
* L-Citrulline <=> L-Arginine. L-Arginine + H2O <=> L-Citrulline + Ammonia (R00552, EC 3.5.3.6). Catalysed by arginine deiminase: CFK39_14135.
* 4-Guanidinobutanamide <=> 4-Guanidinobutanoate. 4-Guanidinobutanamide + H2O <=> 4-Guanidinobutanoate + Ammonia (R03180, EC 3.5.1.4). Catalysed by amidase: CFK39_14210.
* Indole <=> L-Tryptophan. L-Serine + Indole <=> L-Tryptophan + H2O (R00674, EC 4.2.1.20). Catalysed by tryptophan synthase alpha chain: CFK39_15415; tryptophan synthase beta chain: trpB.
* Pyridoxal phosphate <=> Pyridoxamine phosphate. Pyridoxamine phosphate + H2O + Oxygen <=> Pyridoxal phosphate + Ammonia + Hydrogen peroxide (R00277, EC 1.4.3.5). Catalysed by pyridoxamine 5'-phosphate oxidase: pdxH.
* Pyridoxamine phosphate <=> Pyridoxamine. ATP + Pyridoxamine <=> ADP + Pyridoxamine phosphate (R02493, EC 2.7.1.35). Catalysed by pyridoxine kinase: CFK39_07400.
* O-Phospho-L-serine <=> L-Cysteine. O-Phospho-L-serine + Hydrogen sulfide <=> L-Cysteine + Orthophosphate (R07274, EC 2.5.1.47). Catalysed by cysteine synthase: CFK39_07450, cysK.
* Thymidine <=> dTMP. ATP + Thymidine <=> ADP + dTMP (R01567, EC 2.7.1.21). Catalysed by thymidine kinase: CFK39_01180, CFK39_03530.
* Maltose <=> D-Glucose. Maltose + H2O <=> 2 D-Glucose (R00028, EC 3.2.1.20). Catalysed by alpha-glucosidase: CFK39_04790.
* Maltose <=> D-Glucose. Amylose + n D-Glucose <=> n Maltose (R05196, EC 2.4.1.25). Catalysed by 4-alpha-glucanotransferase: malQ.
* 4a-Hydroxytetrahydrobiopterin <=> Dihydrobiopterin. 4a-Hydroxytetrahydrobiopterin <=> Dihydrobiopterin + H2O (R04734, EC 4.2.1.96). Catalysed by 4a-hydroxytetrahydrobiopterin dehydratase: CFK39_03690.
* L-Ornithine <=> L-Proline. L-Ornithine <=> L-Proline + Ammonia (R00671, EC 4.3.1.12). Catalysed by ornithine cyclodeaminase: CFK39_11375.
* 2-Hydroxyhepta-2,4-dienedioate <=> 2,4-Dihydroxyhept-2-enedioate. 2-Hydroxyhepta-2,4-dienedioate + H2O <=> 2,4-Dihydroxyhept-2-enedioate (R06897, EC 4.2.1.-). Catalysed by 2-oxo-hept-3-ene-1,7-dioate hydratase: hpaH (CFK39_06175).
* 2-Oxohept-3-enedioate <=> 2,4-Dihydroxyhept-2-enedioate. 2-Oxohept-3-enedioate + H2O <=> 2,4-Dihydroxyhept-2-enedioate (R04132, EC 4.2.1.-). Catalysed by 2-oxo-hept-3-ene-1,7-dioate hydratase: hpaH.
* Formaldehyde <=> Formate. Formaldehyde + NAD+ + H2O <=> Formate + NADH + H+ (R00604, EC 1.2.1.46). Catalysed by glutathione-independent formaldehyde dehydrogenase: fdhA (CFK39_08080).
* Propanoate <=> Propanoyl-CoA. ATP + Propanoate + CoA <=> AMP + Diphosphate + Propanoyl-CoA (R00925, EC 6.2.1.1). Catalysed by acetyl-CoA synthetase: acs.
* Propanoate <=> Propanoyl-CoA. Acetyl-CoA + Propanoate <=> Acetate + Propanoyl-CoA (R00928, EC 2.8.3.1). Catalysed by propionate CoA-transferase: CFK39_10820.
* Glycerone <=> Glycerone phosphate. Phosphoenolpyruvate + Glycerone <=> Pyruvate + Glycerone phosphate (R01012, EC 2.7.1.121). Catalysed by phosphoenolpyruvate---glycerone phosphotransferase subunit DhaK: CFK39_08850; phosphoenolpyruvate---glycerone phosphotransferase subunit DhaL: dhaL (CFK39_08855).
* Galactitol <=> Galactitol 1-phosphate. Galactitol + Protein N(pi)-phospho-L-histidine <=> Galactitol 1-phosphate + Protein histidine (R05570, EC 2.7.1.200). Catalysed by galactitol PTS system EIIA component: CFK39_09940, CFK39_09955; galactitol PTS system EIIB component: CFK39_12640.
* UDP-L-arabinose <=> UDP-L-arabinofuranose (R09009, EC 5.4.99.9). Catalysed by UDP-galactopyranose mutase: glf.
* sn-Glycerol 3-phosphate <=> Glycerol. sn-Glycerol 3-phosphate + H2O <=> Glycerol + Orthophosphate (R00841, EC 3.1.3.21). Catalysed by glycerol-1-phosphatase: CFK39_14715.
* sn-Glycerol 3-phosphate <=> Glycerone phosphate. sn-Glycerol 3-phosphate + NAD+ <=> Glycerone phosphate + NADH + H+ (R00842, EC 1.1.1.94). Catalysed by glycerol-3-phosphate dehydrogenase (NAD(P)+): CFK39_01675.
* sn-Glycerol 3-phosphate <=> Glycerone phosphate. sn-Glycerol 3-phosphate + NADP+ <=> Glycerone phosphate + NADPH + H+ (R00844, EC 1.1.1.94). Catalysed by glycerol-3-phosphate dehydrogenase (NAD(P)+): CFK39_01675.
* Acylglycerone phosphate <=> O-Alkylglycerone phosphate. Acylglycerone phosphate + Long-chain alcohol <=> O-Alkylglycerone phosphate + Long-chain acid anion (R04311, EC 2.5.1.26). Catalysed by alkyldihydroxyacetonephosphate synthase: CFK39_06020.
* Globotriaosylceramide <=> Globoside. H2O + Globoside <=> N-Acetyl-D-galactosamine + Globotriaosylceramide (R05963, EC 3.2.1.52). Catalysed by hexosaminidase: CFK39_10785.
* GM3 <=> GM2. GM2 + H2O <=> GM3 + N-Acetyl-D-galactosamine (R06004, EC 3.2.1.52). Catalysed by hexosaminidase: CFK39_10785.
* CDP-diacylglycerol <=> Phosphatidylglycerophosphate. CDP-diacylglycerol + sn-Glycerol 3-phosphate <=> CMP + Phosphatidylglycerophosphate (R01801, EC 2.7.8.5). Catalysed by CDP-diacylglycerol---glycerol-3-phosphate 3-phosphatidyltransferase: pgsA (CFK39_13230).
* Cardiolipin <=> Phosphatidylglycerol. 2 Phosphatidylglycerol <=> Cardiolipin + Glycerol (R07390, EC 2.7.8.-). Catalysed by cardiolipin synthase A/B: cls (CFK39_12015).
* D-Glucose 6-phosphate <=> D-Glucose. ATP + D-Glucose <=> ADP + D-Glucose 6-phosphate (R00299, EC 2.7.1.2). Catalysed by glucokinase: CFK39_08610, CFK39_12090, CFK39_15065.
* Lactosylceramide sulfate <=> Gangliotriaosylceramide-II3 sulfate. Gangliotriaosylceramide-II3 sulfate + H2O <=> Lactosylceramide sulfate + N-Acetyl-D-galactosamine (R12963, EC 3.2.1.52). Catalysed by hexosaminidase: CFK39_10785.
* Glutathione <=> Cys-Gly. Glutathione + H2O <=> Cys-Gly + L-Glutamate (R00494, EC 3.4.19.13). Catalysed by gamma-glutamyltranspeptidase / glutathione hydrolase: CFK39_08910.
* Cys-Gly <=> Glycine + L-Cysteine. Cys-Gly + H2O <=> L-Cysteine + Glycine (R00899, EC 3.4.11.1, 3.4.11.2). Catalysed by leucyl aminopeptidase: CFK39_00730; aminopeptidase N: pepN (CFK39_13765).
* Glutathione <=> (5-L-Glutamyl)-L-amino acid. Glutathione + L-Amino acid <=> Cys-Gly + (5-L-Glutamyl)-L-amino acid (R01262, EC 2.3.2.2). Catalysed by gamma-glutamyltranspeptidase / glutathione hydrolase: CFK39_08910.
* R-S-Glutathione <=> R-S-Cysteinylglycine. R-S-Glutathione + H2O <=> R-S-Cysteinylglycine + L-Glutamate (R03916, EC 2.3.2.2). Catalysed by gamma-glutamyltranspeptidase / glutathione hydrolase: CFK39_08910.
* R-S-Cysteinylglycine <=> S-Substituted L-cysteine. R-S-Cysteinylglycine + H2O <=> S-Substituted L-cysteine + Glycine (R04951, EC 3.4.11.1, 3.4.11.2). Catalysed by leucyl aminopeptidase: CFK39_00730; aminopeptidase N: pepN.
* Glutathione disulfide <=> Glutathione. Hydrogen peroxide + 2 Glutathione <=> Glutathione disulfide + 2 H2O (R00274, EC 1.11.1.9). Catalysed by glutathione peroxidase: CFK39_11090.
* ITP <=> IMP. ITP + H2O <=> IMP + Diphosphate (R00720, EC 3.6.1.66). Catalysed by XTP/dITP diphosphohydrolase: rdgB.
* Pyridoxal <=> Pyridoxamine. Pyridoxamine + H2O + Oxygen <=> Pyridoxal + Ammonia + Hydrogen peroxide (R01710, EC 1.4.3.5). Catalysed by pyridoxamine 5'-phosphate oxidase: pdxH.
* Pyridoxal <=> Pyridoxine. Pyridoxine + Oxygen <=> Pyridoxal + Hydrogen peroxide (R01711, EC 1.4.3.5). Catalysed by pyridoxamine 5'-phosphate oxidase: pdxH.
* Mannitol <=> D-Mannitol 1-phosphate. D-Mannitol 1-phosphate + H2O <=> Mannitol + Orthophosphate (R02167, EC 3.1.3.22). Catalysed by mannitol-1-/sugar-/sorbitol-6-phosphatase: CFK39_13205.
* Nicotinamide-beta-riboside <=> Nicotinamide. Nicotinamide-beta-riboside + Orthophosphate <=> Nicotinamide + alpha-D-Ribose 1-phosphate (R02294, EC 2.4.2.1). Catalysed by purine-nucleoside phosphorylase: deoD.
* Nicotinamide D-ribonucleotide <=> NAD+. NAD+ + H2O <=> AMP + Nicotinamide D-ribonucleotide (R00103, EC 3.6.1.22). Catalysed by NAD+ diphosphatase: CFK39_13675.
* Deoxyuridine <=> dUMP. ATP + Deoxyuridine <=> ADP + dUMP (R02099, EC 2.7.1.21). Catalysed by thymidine kinase: CFK39_01180, CFK39_03530.
* Deoxyuridine <=> Uracil. Deoxyuridine + Orthophosphate <=> Uracil + 2-Deoxy-D-ribose 1-phosphate (R02484, EC 2.4.2.1). Catalysed by purine-nucleoside phosphorylase: deoD.
* Mannitol <=> D-Mannitol 1-phosphate. Protein N(pi)-phospho-L-histidine + Mannitol <=> Protein histidine + D-Mannitol 1-phosphate (R02704, EC 2.7.1.197). Catalysed by mannitol PTS system EIICBA or EIICB component: CFK39_11560.
* 3-Oxoacyl-[acyl-carrier protein] <=> (3R)-3-Hydroxyacyl-[acyl-carrier protein]. (3R)-3-Hydroxyacyl-[acyl-carrier protein] + NADP+ <=> 3-Oxoacyl-[acyl-carrier protein] + NADPH + H+ (R02767, EC 1.1.1.100). Catalysed by 3-oxoacyl-[acyl-carrier protein] reductase: CFK39_09070, CFK39_10920.
* MurAc(oyl-L-Ala-D-gamma-Glu-L-Lys-D-Ala-D-Ala)-diphospho-undecaprenol <=> Undecaprenyl-diphospho-N-acetylmuramoyl-(N-acetylglucosamine)-L-alanyl-gamma-D-glutamyl-L-lysyl-D-alanyl-D-alanine. MurAc(oyl-L-Ala-D-gamma-Glu-L-Lys-D-Ala-D-Ala)-diphospho-undecaprenol + UDP-N-acetyl-alpha-D-glucosamine <=> Undecaprenyl-diphospho-N-acetylmuramoyl-(N-acetylglucosamine)-L-alanyl-gamma-D-glutamyl-L-lysyl-D-alanyl-D-alanine + UDP (R05662, EC 2.4.1.227). Catalysed by UDP-N-acetylglucosamine--N-acetylmuramyl-(pentapeptide) pyrophosphoryl-undecaprenol N-acetylglucosamine transferase: murG.
* XTP <=> Xanthosine 5'-phosphate. XTP + H2O <=> Xanthosine 5'-phosphate + Diphosphate (R02720, EC 3.6.1.66). Catalysed by XTP/dITP diphosphohydrolase: rdgB.
* UDP-N-acetylmuramoyl-L-alanine <=> UDP-N-acetylmuramate. ATP + UDP-N-acetylmuramate + L-Alanine <=> ADP + Orthophosphate + UDP-N-acetylmuramoyl-L-alanine (R03193, EC 6.3.2.8). Catalysed by UDP-N-acetylmuramate--alanine ligase: murC (CFK39_13395).
* Hydrogen selenide <=> Selenophosphoric acid. ATP + Hydrogen selenide + H2O <=> AMP + Selenophosphoric acid + Orthophosphate (R03595, EC 2.7.9.3). Catalysed by selenide, water dikinase: selD (CFK39_12830).
* Glutaminyl-tRNA <=> L-Glutamyl-tRNA(Gln). Glutaminyl-tRNA + L-Glutamate + Orthophosphate + ADP <=> L-Glutamyl-tRNA(Gln) + L-Glutamine + ATP + H2O (R03905, EC 6.3.5.7). Catalysed by aspartyl-tRNA(Asn)/glutamyl-tRNA(Gln) amidotransferase subunit C: CFK39_01855.
* Globoside <=> alpha-D-Galactosyl-(1->4)-beta-D-galactosyl-(1->4)-beta-D-glucosyl-(1<->1)-ceramide. alpha-D-Galactosyl-(1->4)-beta-D-galactosyl-(1->4)-beta-D-glucosyl-(1<->1)-ceramide + N-Acetyl-D-galactosamine <=> Globoside + H2O (R04184, EC 3.2.1.52). Catalysed by hexosaminidase: CFK39_10785.
* N-Acetyl-D-galactosaminyl-(N-acetylneuraminyl)-D-galactosyl-D-glucosylceramide <=> GM3. N-Acetyl-D-galactosaminyl-(N-acetylneuraminyl)-D-galactosyl-D-glucosylceramide + H2O <=> GM3 + N-Acetyl-D-galactosamine (R04586, EC 3.2.1.52). Catalysed by hexosaminidase: CFK39_10785.
* Phenylpropanoate <=> cis-3-(Carboxy-ethyl)-3,5-cyclo-hexadiene-1,2-diol. Phenylpropanoate + Oxygen + NADH + H+ <=> cis-3-(Carboxy-ethyl)-3,5-cyclo-hexadiene-1,2-diol + NAD+ (R06782, EC 1.14.12.19). Catalysed by 3-phenylpropionate/trans-cinnamate dioxygenase ferredoxin reductase component: CFK39_09920; 3-phenylpropionate/trans-cinnamate dioxygenase ferredoxin component: CFK39_15285.
* L-Selenocystathionine <=> Selenohomocysteine. L-Selenocystathionine + H2O <=> Selenohomocysteine + Ammonia + Pyruvate (R04941, EC 4.4.1.13). Catalysed by cysteine-S-conjugate beta-lyase: CFK39_10910.
* GA2 <=> Lactosylceramide. GA2 + H2O <=> Lactosylceramide + N-Acetyl-D-galactosamine (R03492, EC 3.2.1.52). Catalysed by hexosaminidase: CFK39_10785.
* 3-Fluoro-cis,cis-muconate <=> 4-Fluoromuconolactone (R08116, EC 5.5.1.1). Catalysed by muconate cycloisomerase: CFK39_07070.
* Acyl-[acyl-carrier protein] + Malonyl-[acyl-carrier protein] <=> 3-Oxoacyl-[acyl-carrier protein] + CO2 + Acyl-carrier protein (R02768, EC 2.3.1.179). Catalysed by 3-oxoacyl-[acyl-carrier-protein] synthase II: CFK39_00905.

Other genes on the map:
* atpB (CFK39_02010): F-type H+-transporting ATPase subunit a [K02108]
* atpE (CFK39_02005): F-type H+-transporting ATPase subunit c [K02110]
* atpD (CFK39_01980): F-type H+/Na+-transporting ATPase subunit beta [K02112; EC 7.1.2.2, 7.2.2.1]
* CFK39_01995: F0F1 ATP synthase subunit delta [K02113]
* CFK39_01975: hypothetical protein [K02114]
* ctaD (CFK39_15010): cytochrome c oxidase subunit I [K02274; EC 7.1.1.9]
* coxB (CFK39_15005): cytochrome c oxidase subunit II [K02275; EC 7.1.1.9]
* nagB (CFK39_14670): glucosamine-6-phosphate deaminase [K02564; EC 3.5.99.6]
* CFK39_14350: D-alanyl-D-alanine carboxypeptidase [K07259; EC 3.4.16.4, 3.4.21.-]

This pathway is Metabolic pathways - Brachybacterium avium.
KEGG pathway brv01100

Modules complete in this genome:
* Lysine biosynthesis, DAP dehydrogenase pathway, aspartate => lysine (M00526)
* Valine/isoleucine biosynthesis, pyruvate => valine / 2-oxobutanoate => isoleucine (M00019)
* Cysteine biosynthesis, serine => cysteine (M00021)
* Ectoine biosynthesis, aspartate => ectoine (M00033)
* Succinate dehydrogenase, prokaryotes (M00149)
* Glycolysis, core module involving three-carbon compounds (M00002)
* Glycolysis (Embden-Meyerhof pathway), glucose => pyruvate (M00001)
* Pentose phosphate pathway, non-oxidative phase, fructose-6P => ribose-5P (M00007)
* Proline biosynthesis, glutamate => proline (M00015)
* Lysine biosynthesis, succinyl-DAP pathway, aspartate => lysine (M00016)
* Coenzyme A biosynthesis, pantothenate => CoA (M00120)
* C5 isoprenoid biosynthesis, mevalonate pathway (M00095)
* C5 isoprenoid biosynthesis, non-mevalonate pathway (M00096)
* Cytochrome c oxidase, prokaryotes (M00155)
* UDP-Glc biosynthesis, Glc => UDP-Glc (M00549)
* Glycine cleavage system (M00621)
* Isoleucine biosynthesis, threonine => 2-oxobutanoate => isoleucine (M00570)
* F-type ATPase, prokaryotes and chloroplasts (M00157)
* Leucine biosynthesis, 2-oxoisovalerate => 2-oxoisocaproate (M00432)
* Pyruvate oxidation, pyruvate => acetyl-CoA (M00307)
* dTDP-L-Rha biosynthesis, Glc-1P => dTDP-L-Rha (M00793)
* Lipoic acid biosynthesis, plants and bacteria, octanoyl-ACP => dihydrolipoyl-E2/H (M00881)
* UDP-ManNAcA biosynthesis, UDP-GlcNAc => UDP-ManNAcA (M01014)
* UDP-Galf biosynthesis, UDP-Glc => UDP-Galf (M01004)
* GDP-Man biosynthesis, Fru-6P => GDP-Man (M01000)
